AGORA2 Veillonella sp 6 1 27: Pyruvate metabolism
Organism: Veillonella sp 6 1 27
15 reactions and 15 genes.

reaction | equation | compartment | EC | gene rule | PMID
alcohol dehydrogenase (glycerol) | D-Glyceraldehyde + H+ + NADH ⇌ Glycerol + NAD+ | cytosol | 1.1.1.1 | 450749.3.peg.1064 | -
Lactaldehyde Dehydrogenase | H2O + (S)-lactaldehyde + NAD+ → 2 H+ + L-lactate + NADH | cytosol | 1.2.1.22 | 450749.3.peg.1338 | -
L-Lactate dehydrogenase, irreversible | 2 Ferricytochrome c + L-lactate → 2 Ferrocytochrome C + 2 H+ + Pyruvate | cytosol | - | 450749.3.peg.1857 | -
D-Lactate Dehydrogenase | D-lactate + NAD+ ⇌ H+ + NADH + Pyruvate | cytosol | 1.1.1.28 | - | -
pyruvate formate lyase | CoA + Pyruvate → Acetyl-CoA + Formate | cytosol | 2.3.1.54 | 450749.3.peg.1550 and 450749.3.peg.1551 and 450749.3.peg.1552 | -
Acetyl-CoA:carbon-dioxide ligase (ADP-forming) | Acetyl-CoA + Carboxybiotin-carboxyl-carrier protein → Holocarboxylase (biotin covalent bound to Lys residue of apoC) + Malonyl-CoA | cytosol | 6.4.1.2 | 450749.3.peg.628 | -
Pyruvate-flavodoxin oxidoreductase (EC 1.2.7.-) | Acetyl-CoA + CO2 + Reduced ferredoxin ⇌ CoA + Oxidized ferredoxin + H+ + Pyruvate | cytosol | 1.2.7.1 | 450749.3.peg.1330 | -
pyruvate oxidase | H2O + Pyruvate + Ubiquinone-8 → Acetate + CO2 + Ubiquinol-8 | cytosol | 1.2.2.2 | 450749.3.peg.340 | -
acetate kinase | Acetate + ATP ⇌ Acetyl phosphate + ADP | cytosol | 2.7.2.1 | 450749.3.peg.615 | -
phosphotransacetylase | Acetyl-CoA + phosphate ⇌ Acetyl phosphate + CoA | cytosol | 2.3.1.8 | 450749.3.peg.988 | -
L-Lactate dehydrogenase (ubiquinone) | L-lactate + Ubiquinone-8 → Pyruvate + Ubiquinol-8 | cytosol | 1.1.2.3 | 450749.3.peg.1857 | -
L-Lactate dehydrogenase (menaquinone) | L-lactate + Menaquinone 8 → Menaquinol 8 + Pyruvate | cytosol | 1.1.2.3 | 450749.3.peg.1857 | -
Malic Enzyme (NADP) | L-malate + NADP+ → CO2 + NADPH + Pyruvate | cytosol | 1.1.1.40 | 450749.3.peg.1374 | -
Hydroxyacylglutathione Hydrolase | H2O + (R)-S-lactoylglutathionate(1-) → Reduced glutathione + H+ + D-lactate | cytosol | 3.1.2.6 | 450749.3.peg.209 or 450749.3.peg.589 | -
Lactoylglutathione Lyase | Reduced glutathione + methylglyoxal → (R)-S-lactoylglutathionate(1-) | cytosol | 4.4.1.5 | 450749.3.peg.1344 | -